Sphingolipid metabolism - Bifidobacterium longum subsp. infantis ATCC 15697 (JGI)
KEGG pathway bln00600
Organism: Bifidobacterium longum subsp. infantis ATCC 15697 (JGI) (Prokaryotes > Bacteria > Actinomycetota > Bifidobacterium)
Genes are placed on KEGG's reference pathway by orthology. The organism may not use every step.
Class: Metabolism > Lipid metabolism

Reactions:
  Digalactosylceramide => Galactosylceramide. Digalactosylceramide + H2O <=> Galactosylceramide + D-Galactose (R04019, EC 3.2.1.22). Catalysed by alpha-galactosidase: Blon_2460.
  Lactosylceramide => Glucosylceramide. Lactosylceramide + H2O <=> Glucosylceramide + D-Galactose (R03355, EC 3.2.1.23). Catalysed by beta-galactosidase: Blon_2334.
  GM4 => Galactosylceramide. Galactosylceramide + N-Acetylneuraminate <=> GM4 + H2O (R04018, EC 3.2.1.18). Catalysed by sialidase-1: Blon_0646, Blon_2348.
  alpha-D-Galactosyl-(1->4)-beta-D-galactosyl-(1->4)-beta-D-glucosyl-(1<->1)-ceramide => Lactosylceramide. alpha-D-Galactosyl-(1->4)-beta-D-galactosyl-(1->4)-beta-D-glucosyl-(1<->1)-ceramide + H2O <=> D-Galactose + Lactosylceramide (R03618, EC 3.2.1.22). Catalysed by alpha-galactosidase: Blon_2460.
  GM3 => Lactosylceramide. Lactosylceramide + N-Acetylneuraminate <=> GM3 + H2O (R03491, EC 3.2.1.18). Catalysed by sialidase-1: Blon_0646, Blon_2348.
